One subsystem of KBase model GCF_000008885.1, a genome-scale metabolic model of Wigglesworthia glossinidia endosymbiont of Glossina brevipalpis: 21 reactions and 9 genes.
The model file names no subsystems; reactions are grouped by the subsystem or pathway that their identifiers have in BiGG, VMH, KEGG or MetaCyc, so a group may be only a fragment of its pathway.

1. Uroporphyrinogen I carboxy-lyase, EC 4.1.1.37
   4 H+ + UroporphyrinogenI <=> 4 CO2 + CoproporphyrinogenI  (cytosol)
   Genes: WGL_RS02795
   KEGG R04972

2. 5-aminolevulinate hydro-lyase (adding 5-aminolevulinate and cyclizing; porphobilinogen-forming), EC 4.2.1.24
   2 5-Aminolevulinate => 2 H2O + H+ + Porphobilinogen  (cytosol)
   Genes: WGL_RS00765
   KEGG R00036

3. porphobilinogen:(4-[2-carboxyethyl]-3-[carboxymethyl]pyrrol-2-yl)methyltransferase (hydrolysing), EC 2.5.1.61, 4.3.1.8
   H2O + 4 Porphobilinogen => 4 NH3 + Hydroxymethylbilane  (cytosol)
   KEGG R00084

4. Hydroxymethylbilane hydro-lyase(cyclizing), EC 4.2.1.75
   Hydroxymethylbilane <=> H2O + UroporphyrinogenIII  (cytosol)
   Genes: WGL_RS01335
   KEGG R03165

5. Uroporphyrinogen-III carboxy-lyase, EC 4.1.1.37
   4 H+ + UroporphyrinogenIII <=> 4 CO2 + CoproporphyrinogenIII  (cytosol)
   Genes: WGL_RS02795
   KEGG R03197

6. Coproporphyrinogen:oxygen oxidoreductase(decarboxylating), EC 1.3.3.3
   O2 + 2 H+ + CoproporphyrinogenIII <=> 2 H2O + 2 CO2 + ProtoporphyrinogenIX  (cytosol)
   Genes: WGL_RS03205
   KEGG R03220

7. S-Adenosyl-L-methionine:uroporphyrin-III C-methyltransferase, EC 2.1.1.107
   2 S-Adenosyl-L-methionine + UroporphyrinogenIII => 2 S-Adenosyl-homocysteine + H+ + Precorrin 2  (cytosol)
   KEGG R03194

8. S-Adenosyl-L-methionine:uroporphyrin-III C-methyltransferase, EC 1.3.1.76
   NAD + Precorrin 2 => NADH + 2 H+ + Sirohydrochlorin  (cytosol)
   KEGG R03947

9. S-Adenosyl-L-methionine:uroporphyrin-III C-methyltransferase, EC 4.99.1.4
   Sirohydrochlorin + Fe2+ => 2 H+ + Siroheme  (cytosol)
   KEGG R02864

10. (S)-4-Amino-5-oxopentanoate 4,5-aminomutase, EC 5.4.3.8
   5-Aminolevulinate <=> L-Glutamate1-semialdehyde  (cytosol)
   Genes: WGL_RS00405
   KEGG R02272

11. L-glutamate-semialdehyde: NADP+ oxidoreductase(L-glutamyl-tRNA(Glu)-forming), EC 1.2.1.70
   NADPH + H+ + L-Glutamyl-tRNA-Glu <=> NADP + L-Glutamate1-semialdehyde + tRNA-Glu  (cytosol)
   Genes: WGL_RS01935
   KEGG R04109

12. L-Glutamate:tRNA(Glu) ligase (AMP-forming), EC 6.1.1.17, 6.1.1.24
   ATP + L-Glutamate + tRNA-Glu => PPi + AMP + H+ + L-Glutamyl-tRNA-Glu  (cytosol)
   Genes: WGL_RS00725
   KEGG R05578

13. Nicotinate-nucleotide:dimethylbenzimidazole phospho-D-ribosyltransferase, EC 2.4.2.21
   Nicotinate ribonucleotide + Dimethylbenzimidazole => H+ + Niacin + alpha-Ribazole 5'-phosphate  (cytosol)
   KEGG R04148

14. alpha-ribazole 5-phosphate phosphatase, EC 3.1.3.73
   H2O + alpha-Ribazole 5'-phosphate => Phosphate + alpha-Ribazole  (cytosol)
   KEGG R04594

15. Adenosylcobalamin 5'-phosphate synthase, EC 2.7.8.26
   alpha-Ribazole + Adenosylcobinamide-GDP => H+ + GMP + Calomide  (cytosol)
   KEGG R05223

16. ATP:cobinamide Cobeta-adenosyltransferase, EC 2.5.1.17
   ATP + H+ + Cobinamide => Triphosphate + Adenosyl cobinamide  (cytosol)
   KEGG R07268

17. Adenosyl cobinamide kinase, EC 2.7.1.156
   ATP + Adenosyl cobinamide => ADP + H+ + Adenosyl cobinamide phosphate  (cytosol)
   KEGG R05221

18. Adenosyl cobinamide phosphate guanyltransferase, EC 2.7.7.62
   GTP + Adenosyl cobinamide phosphate => PPi + H+ + Adenosylcobinamide-GDP  (cytosol)
   KEGG R05222

19. Fe(II):oxygen oxidoreductase, EC 1.16.3.1
   2 H2O + 4 fe3 => O2 + 4 H+ + 4 Fe2+  (cytosol)
   KEGG R00078

20. protoheme ferro-lyase (protoporphyrin-forming), EC 4.99.1.1
   Protoporphyrin + Fe2+ <=> Heme + 2 H+  (cytosol)
   Genes: WGL_RS02920
   KEGG R00310

21. protoheme IX farnesyltransferase, EC 2.5.1.-
   H2O + Heme + Farnesyldiphosphate <=> PPi + H+ + hemeO  (cytosol)
   Genes: WGL_RS00870
   KEGG R07411

Genes: WGL_RS02795, WGL_RS01335, WGL_RS00725, WGL_RS00765, WGL_RS00405, WGL_RS00870, WGL_RS03205, WGL_RS01935, WGL_RS02920

Subsystem: Porphyrin and chlorophyll metabolism